Phosphatidylcholine Biosynthesis PC(22:2(13Z,16Z)/20:5(5Z,8Z,11Z,14Z,17Z)) (SMP0014872, PW015743)

Organism: Homo sapiens
Category: Metabolite Pathway / Metabolic

Reactions
1. PS(22:2(13Z,16Z)/20:5(5Z,8Z,11Z,14Z,17Z)) => Carbon dioxide + PE(22:2(13Z,16Z)/20:5(5Z,8Z,11Z,14Z,17Z)); enzyme: Phosphatidylserine decarboxylase proenzyme (PISD)
2. PE(22:2(13Z,16Z)/20:5(5Z,8Z,11Z,14Z,17Z)) + S-Adenosylmethionine => S-Adenosylhomocysteine + PE-NMe(22:2(13Z,16Z)/20:5(5Z,8Z,11Z,14Z,17Z)); enzyme: Phosphatidylethanolamine N-methyltransferase (PEMT)
3. PE-NMe(22:2(13Z,16Z)/20:5(5Z,8Z,11Z,14Z,17Z)) + S-Adenosylmethionine => S-Adenosylhomocysteine + PE-NMe2(22:2(13Z,16Z)/20:5(5Z,8Z,11Z,14Z,17Z)); enzyme: Phosphatidylethanolamine N-methyltransferase (PEMT); EC 2.1.1.71
4. S-Adenosylmethionine + PE-NMe2(22:2(13Z,16Z)/20:5(5Z,8Z,11Z,14Z,17Z)) => S-Adenosylhomocysteine + PC(22:2(13Z,16Z)/20:5(5Z,8Z,11Z,14Z,17Z)); enzyme: Phosphatidylethanolamine N-methyltransferase (PEMT); EC 2.1.1.71
5. Ethanolamine + Adenosine triphosphate => Adenosine diphosphate + Hydrogen Ion + O-Phosphoethanolamine; enzyme: Choline kinase alpha (CHKA); EC 2.7.1.82
6. Cytidine triphosphate + O-Phosphoethanolamine => CDP-Ethanolamine + Pyrophosphate; enzyme: Ethanolamine-phosphate cytidylyltransferase (PCYT2); EC 2.7.7.14
7. CDP-Ethanolamine + DG(22:2(13Z,16Z)/20:5(5Z,8Z,11Z,14Z,17Z)/0:0) => Cytidine monophosphate + PE(22:2(13Z,16Z)/20:5(5Z,8Z,11Z,14Z,17Z)); enzyme: Choline/ethanolaminephosphotransferase 1 (CEPT1)
8. Choline + Adenosine triphosphate => Adenosine diphosphate + Phosphorylcholine; enzyme: Choline kinase alpha (CHKA)
9. Cytidine triphosphate + Phosphorylcholine => CDP-Choline + Pyrophosphate; enzyme: Choline-phosphate cytidylyltransferase A (PCYT1A); EC 2.7.7.15
10. CDP-Choline + DG(22:2(13Z,16Z)/20:5(5Z,8Z,11Z,14Z,17Z)/0:0) => Cytidine monophosphate + Hydrogen Ion + PC(22:2(13Z,16Z)/20:5(5Z,8Z,11Z,14Z,17Z)); enzyme: Choline/ethanolaminephosphotransferase 1 (CEPT1)

Proteins
Phosphatidylethanolamine N-methyltransferase (PEMT, Q9UBM1); Phosphatidylserine decarboxylase proenzyme (PISD, Q9UG56); Ethanolamine-phosphate cytidylyltransferase (PCYT2, Q99447); Choline/ethanolaminephosphotransferase 1 (CEPT1, Q9Y6K0); Choline kinase alpha (CHKA, P35790); Choline-phosphate cytidylyltransferase A (PCYT1A, P49585)

Metabolites
Adenosine diphosphate; Adenosine triphosphate; CDP-Choline; CDP-Ethanolamine; Carbon dioxide; Choline; Cytidine monophosphate; Cytidine triphosphate; DG(22:2(13Z,16Z)/20:5(5Z,8Z,11Z,14Z,17Z)/0:0); Ethanolamine; Hydrogen Ion; O-Phosphoethanolamine; PC(22:2(13Z,16Z)/20:5(5Z,8Z,11Z,14Z,17Z)); PE(22:2(13Z,16Z)/20:5(5Z,8Z,11Z,14Z,17Z)); PE-NMe(22:2(13Z,16Z)/20:5(5Z,8Z,11Z,14Z,17Z)); PE-NMe2(22:2(13Z,16Z)/20:5(5Z,8Z,11Z,14Z,17Z)); PS(22:2(13Z,16Z)/20:5(5Z,8Z,11Z,14Z,17Z)); Phosphorylcholine; Pyrophosphate; S-Adenosylhomocysteine; S-Adenosylmethionine

Summary
Phosphatidylcholines (PC) are a class of phospholipids that incorporate a phosphocholine headgroup into a diacylglycerol backbone. They are the most abundant phospholipid in eukaryotic cell membranes and has both structural and signalling roles. In eukaryotes, there exist two phosphatidylcholine biosynthesis pathways: the Kennedy pathway and the methylation pathway. The Kennedy pathway begins with the direct phosphorylation of free choline into phosphocholine followed by conversion into CDP-choline and subsequently phosphatidylcholine. It is the major synthesis route in animals. The methylation pathway involves the 3 successive methylations of phosphatidylethanolamine to form phosphatidylcholine. The first reaction of the Kennedy pathway involves the cytosol-localized enzyme choline/ethanolamine kinase catalyzing the conversion of choline into phosphocholine. Second, choline-phosphate cytidylyltransferase, localized to the endoplasmic reticulum membrane, catalyzes the conversion of phosphocholine to CDP-choline. Last, choline/ethanolaminephosphotransferase catalyzes phosphatidylcholine biosynthesis from CDP-choline. It requires either magnesium or manganese ions as cofactors. A parallel Kennedy pathway forms phosphatidylethanolamine from ethanolamine - the only difference being a different enzyme, ethanolamine-phosphate cytidylyltransferase, catalyzing the second step. Phosphatidylethanolamine is also synthesized from phosphatidylserine in the mitochondrial membrane by phosphatidylserine decarboxylase. Phosphatidylethanolamine funnels into the methylation pathway in which phosphatidylethanolamine N-methyltransferase (PEMT) then catalyzes three sequential N-methylation steps to convert phosphatidylethanolamine to phosphatidylcholine. PEMT uses S-adenosyl-L-methionine as a methyl donor.

References
PMID 19915674, PMID 22791820, PMID 10893425, PMID 24387990, PMID 24387991, PMID 7918629, PMID 9083101, PMID 14702039